One subsystem of Sporosarcina_sp_MAG_02_testmultiplegenomes (TheMEMOLab/SalmonMicrobialGenomeAtlas_SMGA), a genome-scale metabolic model of an organism or community that the file does not name: 16 reactions and 2 genes.
The model file names no subsystems; reactions are grouped by the subsystem or pathway that their identifiers have in BiGG, VMH, KEGG or MetaCyc, so a group may be only a fragment of its pathway.

1. CTP 3 deoxy D manno octulosonate cytidylyltransferase, EC 2.7.7.38
   CTP + 3-Deoxy-D-manno-2-octulosonate → H+ + Diphosphate + CMP-3-deoxy-D-manno-octulosonate  (cytosol)
   Genes: unknown gene

2. CMP 3 deoxy D manno oct 2 ulosonate lipid IVA 3 deoxy D manno oct 2 ulosonate transferase, EC 2.4.99.12
   CMP-3-deoxy-D-manno-octulosonate + 2,3,2'3'-Tetrakis(beta-hydroxymyristoyl)-D-glucosaminyl-1,6-beta-D-glucosamine 1,4'-bisphosphate → H+ + CMP + KDO-lipid IV(A)  (cytosol)
   Genes: unknown gene

3. CMP 3 deoxy D manno oct 2 ulosonate KDO lipid IVA 3 deoxy D manno oct 2 ulosonate transferase, EC 2.4.99.13
   CMP-3-deoxy-D-manno-octulosonate + KDO-lipid IV(A) → H+ + CMP + KDO(2)-lipid IV(A)  (cytosol)
   Genes: unknown gene

4. R05146, EC 2.3.1.-, 2.3.1.241
   KDO(2)-lipid IV(A) + Dodecanoyl-ACP (n-C12:0ACP) → ACP + KDO(2)-lipid IV(A) with laurate  (cytosol)
   Genes: unknown gene

5. R05075, EC 2.3.1.-
   Myristoyl-ACP (n-C14:0ACP) + KDO(2)-lipid IV(A) with laurate → ACP + KDO(2)-lipid (A)  (cytosol)
   Genes: unknown gene

6. D glycero beta D manno heptose 7 phosphate aldose ketose isomerase, EC 5.3.1.28
   Sedoheptulose 7-phosphate → D-Glycero-D-manno-heptose 7-phosphate  (cytosol)
   Genes: unknown gene

7. ATP D glycero beta D manno heptose 7 phosphate 1 phosphotransferase, EC 2.7.1.167
   ATP + D-Glycero-D-manno-heptose 7-phosphate → H+ + ADP + D-Glycero-D-manno-heptose 1,7-bisphosphate  (cytosol)
   Genes: unknown gene

8. D glycero beta D manno heptose 1 7 bisphosphate 7 phosphohydrolase, EC 3.1.3.82
   H2O + D-Glycero-D-manno-heptose 1,7-bisphosphate → Phosphate + D-Glycero-D-manno-heptose 1-phosphate  (cytosol)
   Genes: Sporosarcina_sp._MAG_02__testmultiplegenomes.RAST.CDS.2021

9. ATP D glycero beta D manno heptose 1 phosphate adenylyltransferase, EC 2.7.7.70
   ATP + D-Glycero-D-manno-heptose 1-phosphate → Diphosphate + ADP-D-glycero-D-manno-heptose  (cytosol)
   Genes: unknown gene

10. ADP D glycero D manno heptose 6 epimerase, EC 5.1.3.20
   ADP-D-glycero-D-manno-heptose → ADP-L-glycero-D-manno-heptose  (cytosol)
   Genes: unknown gene

11. 3 Hydroxytetradecanoly acyl carrier protein UDP N acetyl glucosamine 3 O 3 hydroxytetradecanoyltransferase, EC 2.3.1.129
   H+ + UDP-N-acetyl-D-glucosamine + (R)-3-Hydroxytetradecanoyl-[acyl-carrier protein] → UDP-3-O-(3-hydroxytetradecanoyl)-N-acetylglucosamine + ACP  (cytosol)
   Genes: Sporosarcina_sp._MAG_02__testmultiplegenomes.RAST.CDS.725

12. UDP 3 O 3R 3 hydroxymyristoyl N acetylglucosamine amidohydrolase, EC 3.5.1.108
   H2O + UDP-3-O-(3-hydroxytetradecanoyl)-N-acetylglucosamine → Acetate + UDP-3-O-(3-hydroxytetradecanoyl)-D-glucosamine  (cytosol)
   Genes: unknown gene

13. 3R 3 hydroxymyristoyl acyl carrier protein UDP 3 O 3R 3 hydroxymyristoyl alpha D glucosamine N acetyltransferase, EC 2.3.1.191
   UDP-3-O-(3-hydroxytetradecanoyl)-D-glucosamine + (R)-3-Hydroxytetradecanoyl-[acyl-carrier protein] → UDP-2,3-bis(3-hydroxytetradecanoyl)glucosamine + ACP  (cytosol)
   Genes: unknown gene

14. UDP 2 3 bis3R 3 hydroxymyristoyl alpha D glucosamine 2 3 bis3R 3 hydroxymyristoyl beta D glucosaminyl 1 phosphate phosphohydrolase, EC 3.6.1.54
   H2O + UDP-2,3-bis(3-hydroxytetradecanoyl)glucosamine → 2 H+ + UMP + 2,3-Bis(3-hydroxytetradecanoyl)-beta-D-glucosaminyl 1-phosphate  (cytosol)
   Genes: unknown gene

15. UDP 2 3 bis3 hydroxytetradecanoylglucosamine 2 3 bis 3 hydroxytetradecanoyl alpha D glucosaminyl 1 phosphate 2 3 bis3 hydroxytetradecanoyl glucosaminyltransferase, EC 2.4.1.182
   UDP-2,3-bis(3-hydroxytetradecanoyl)glucosamine + 2,3-Bis(3-hydroxytetradecanoyl)-beta-D-glucosaminyl 1-phosphate → UDP + Lipid A Disaccharide  (cytosol)
   Genes: unknown gene

16. ATP 2 3 2 3 tetrakis3 hydroxytetradecanoyl D glucosaminyl beta D 1 6 glucosaminyl alpha phosphate 4 O phosphotransferase, EC 2.7.1.130
   ATP + Lipid A Disaccharide → H+ + ADP + 2,3,2'3'-Tetrakis(beta-hydroxymyristoyl)-D-glucosaminyl-1,6-beta-D-glucosamine 1,4'-bisphosphate  (cytosol)
   Genes: unknown gene

Subsystem: Lipopolysaccharide biosynthesis